Organism: Saccharomyces cerevisiae
Category: Metabolic

## Summary
The biosynthesis of cardiolipin (CL) begins in the endoplasmic reticulum. Glycerone phosphate interacts with an NADPH resulting in the release of NADP and glycerol 3-phosphate. Glycerol 3-phosphate reacts with glycerol-3-phosphate O-acyltransferase resulting in the release of 1-acyl-sn-glycerol 3-phosphate (lysophosphatidic acid or LysoPA). The resulting compound reacts with an acyl-CoA via lysophosphatidate acyltransferase, resulting in the release of a phosphatidic acid (PA or 1,2-diacyl-sn-glycerol 3-phosphate). Phosphatidic acid is transported to the mitochondrial outer membrane. Once in, it gets transported into the mitochondrial inner membrane. The phosphatidic acid reacts with cytidine triphosphate through a phosphatidate cytidyltransferase resulting in the release of a CDP-diacylglycerol (CDP-DG). The resulting compound reacts with a glycerol 3-phosphate through a CDP-diacylglycerol-glycerol-3-phosphate 3-phosphatidyltransferase resulting in the release of cytidine monophosphate and phosphatidylglycerophosphate (PGP). PGP reacts with phosphatidylglycerophosphatase GEP4 resulting in the release of phosphatidylglycerol (PG). PG reacts with a CDP-DG through a cardiolipin synthase resulting in the release of CL and cytidine monophosphate. Cardiolipin remodelling begins with the removal of an acyl chain to form 1-monolysocardiolipin (1-MLCL) via the lipase Cld1p. This is followed by the enzyme Taz1p transferring an acyl chain from a phospholipid (e.g. phosphatidylcholine) to reform cardiolipin.

## Reactions and transport
1. Hydrogen Ion + Glycerone phosphate + NADPH => NADP + Glycerol 3-phosphate
2. (2E)-Hexadecenoyl-CoA + Glycerol 3-phosphate => Coenzyme A + 1-palmitoylglycerol 3-phosphate; catalyst: Glycerol-3-phosphate O-acyltransferase (GPT2, SCT1)
3. Palmityl-CoA + 1-palmitoylglycerol 3-phosphate => Coenzyme A + PA(16:1(11Z)/16:1(9Z)); catalyst: oleoyl-CoA: lysophosphatidate acyltransferase (LOA1, ALE1, TGL4, SLC1, TGL5)
4. Transport: PA(16:1(11Z)/16:1(9Z)) [Endoplasmic Reticulum] => PA(16:1(11Z)/16:1(9Z)) [Mitochondrial Outer Membrane]; transporter: ERMES COMPLEX (MMM1, MDM12, MDM10, MDM34)
5. Transport: PA(16:1(11Z)/16:1(9Z)) [Mitochondrial Outer Membrane] => PA(16:1(11Z)/16:1(9Z)) [Inner Membrane]; transporter: Ups1/Mdm35p heterodimer (UPS1, MDM35)
6. Cytidine triphosphate + Hydrogen Ion + PA(16:1(11Z)/16:1(9Z)) => CDP-DG(16:1(11Z)/16:1(9Z)) + Pyrophosphate; catalyst: Phosphatidate cytidylyltransferase (CDS1, TAM41); EC 2.7.7.41
7. CDP-DG(16:1(11Z)/16:1(9Z)) + Glycerol 3-phosphate => Cytidine monophosphate + Hydrogen Ion + PGP(16:1(11Z)/16:1(9Z)); catalyst: CDP-diacylglycerol--glycerol-3-phosphate 3-phosphatidyltransferase (PGS1); EC 2.7.8.5
8. Water + PGP(16:1(11Z)/16:1(9Z)) => PG(16:1(11Z)/16:1(9Z)) + Phosphate; catalyst: Phosphatidylglycerophosphatase GEP4, mitochondrial (GEP4); EC 3.1.3.27
9. PG(16:1(11Z)/16:1(9Z)) + CDP-DG(16:1(9Z)/18:1(9Z)) => Cytidine monophosphate + Hydrogen Ion + CL(16:1(11Z)/16:1(9Z)/16:1(9Z)/18:1(9Z)); catalyst: Cardiolipin synthase (CMP-forming) (CRD1); EC 2.7.8.41
10. CL(16:1(11Z)/16:1(9Z)/16:1(9Z)/18:1(9Z)) => CL(16:1(11Z)/16:1(9Z)/16:1(9Z)/18:1(9Z)) (the change is not specified)
11. CL(16:1(11Z)/16:1(9Z)/16:1(9Z)/18:1(9Z)) => 1-MLCL(0:0/16:0/16:0/16:0); catalyst: lipase Cldp1 (CENPK1137D_3078)
12. 1-MLCL(0:0/16:0/16:0/16:0) => 2-MLCL(16:0/16:0/16:0/0:0)
13. 2-MLCL(16:0/16:0/16:0/0:0) => 2-MLCL(16:0/16:0/16:0/0:0) (the change is not specified)
14. 2-MLCL(16:0/16:0/16:0/0:0) => CL(16:1(11Z)/16:1(9Z)/16:1(9Z)/18:1(9Z)); catalyst: transacylase Taz1p (CENPK1137D_1833)

## Proteins
Glycerol-3-phosphate O-acyltransferase 2 (GPT2, P36148); Glycerol-3-phosphate O-acyltransferase 1 (SCT1, P32784); acyl-CoA:lyso-phospholipid acyltransferase (ALE1, Q08548); Probable 1-acyl-sn-glycerol-3-phosphate acyltransferase (SLC1, P33333); Lipase 4 (TGL4, P36165); Lysophosphatidic acid:oleoyl-CoA acyltransferase 1 (LOA1, Q06508); Lipase 5 (TGL5, Q12043); CDP-diacylglycerol--glycerol-3-phosphate 3-phosphatidyltransferase (PGS1, P25578); Phosphatidate cytidylyltransferase, mitochondrial (TAM41, P53230); Phosphatidylglycerophosphatase GEP4, mitochondrial (GEP4, P38812); Protein UPS1, mitochondrial (UPS1, Q05776); Mitochondrial distribution and morphology protein 34 (MDM34, P53083); Phosphatidate cytidylyltransferase (CDS1, P38221); Mitochondrial distribution and morphology protein 35 (MDM35, O60200); Maintenance of mitochondrial morphology protein 1 (MMM1, P41800); Mitochondrial distribution and morphology protein 10 (MDM10, P18409); Mitochondrial distribution and morphology protein 12 (MDM12, Q92328); Cardiolipin synthase (CMP-forming) (CRD1, Q07560); lipase Cldp1 (CENPK1137D_3078, N1P9W4); transacylase Taz1p (CENPK1137D_1833, N1NWI7)

## Metabolites
(2E)-Hexadecenoyl-CoA; 1-MLCL(0:0/16:0/16:0/16:0); 1-palmitoylglycerol 3-phosphate; 2-MLCL(16:0/16:0/16:0/0:0); CDP-DG(16:1(11Z)/16:1(9Z)); CDP-DG(16:1(9Z)/18:1(9Z)); CL(16:1(11Z)/16:1(9Z)/16:1(9Z)/18:1(9Z)); Coenzyme A; Cytidine monophosphate; Cytidine triphosphate; Glycerol 3-phosphate; Glycerone phosphate; Hydrogen Ion; NADP; NADPH; PA(16:1(11Z)/16:1(9Z)); PG(16:1(11Z)/16:1(9Z)); PGP(16:1(11Z)/16:1(9Z)); Palmityl-CoA; Phosphate; Pyrophosphate; Water

## References
PMID 24184646

Pathway: Cardiolipin Biosynthesis CL(16:1(11Z)/16:1(9Z)/16:1(9Z)/18:1(9Z)) (SMP0011840, PW012698)